Pantothenate and CoA biosynthesis in Rothia mucilaginosa DY-18
Subsystem of KBase model GCF_000011025.1, a genome-scale metabolic model of Rothia mucilaginosa DY-18. It holds 11 reactions and 8 genes.
The model file names no subsystems; reactions are grouped by the subsystem or pathway that their identifiers have in BiGG, VMH, KEGG or MetaCyc, so a group may be only a fragment of its pathway.

- CoA + apo-ACP ⇌ Adenosine 3-5-bisphosphate + ACP in the cytosol. CoA:apo-[acyl-carrier-protein] pantetheinephosphotransferase (EC 2.7.8.-, 2.7.8.7), encoded by RMDY18_RS02290. KEGG R01625.
- ATP + PAN ⇌ ADP + H+ + 4-phosphopantothenate in the cytosol. ATP:pantothenate 4'-phosphotransferase (EC 2.7.1.33), encoded by RMDY18_RS02280. KEGG R03018.
- CTP + L-Cysteine + 4-phosphopantothenate → PPi + CMP + 2 H+ + (R)-4'-Phosphopantothenoyl-L-cysteine in the cytosol. (R)-4'-Phosphopantothenate:L-cysteine ligase (EC 6.3.2.5), encoded by RMDY18_RS04385. KEGG R04231.
- H+ + (R)-4'-Phosphopantothenoyl-L-cysteine → CO2 + Phosphopantetheine in the cytosol. N-[(R)-4'-Phosphopantothenoyl]-L-cysteine carboxy-lyase (EC 4.1.1.36), encoded by RMDY18_RS04385. KEGG R03269.
- ATP + Phosphopantetheine ⇌ PPi + Dephospho-CoA in the cytosol. ATP:pantetheine-4'-phosphate adenylyltransferase (EC 2.7.7.3), encoded by RMDY18_RS03610. KEGG R03035.
- ATP + Dephospho-CoA → ADP + CoA + H+ in the cytosol. ATP:dephospho-CoA 3'-phosphotransferase (EC 2.7.1.24), encoded by RMDY18_RS05060. KEGG R00130.
- ATP + L-Cysteine + 4-phosphopantothenate → PPi + AMP + 2 H+ + (R)-4'-Phosphopantothenoyl-L-cysteine in the cytosol. (R)-4'-Phosphopantothenate:L-cysteine ligase (EC 6.3.2.5, 6.3.2.51), encoded by RMDY18_RS04385. KEGG R04230.
- NADP + Pantoate ⇌ NADPH + H+ + 2-Dehydropantoate in the cytosol. (R)-Pantoate:NADP+ 2-oxidoreductase (EC 1.1.1.169), encoded by RMDY18_RS03315. KEGG R02472.
- H2O + 3-Methyl-2-oxobutanoate + 5-10-Methylenetetrahydrofolate ⇌ Tetrahydrofolate + 2-Dehydropantoate in the cytosol. 5,10-Methylenetetrahydrofolate:3-methyl-2-oxobutanoate hydroxymethyltransferase (EC 2.1.2.11), encoded by RMDY18_RS05860. KEGG R01226.
- NADPH + H+ + ALCTT ⇌ NADP + 2,3-Dihydroxy-isovalerate in the cytosol. 2,3-Dihydroxy-3-methylbutanoate:NADP+ oxidoreductase (isomerizing) (EC 1.1.1.86), encoded by RMDY18_RS03315. KEGG R03051.
- 2,3-Dihydroxy-isovalerate → H2O + 3-Methyl-2-oxobutanoate in the cytosol. 2,3-Dihydroxy-3-methylbutanoate hydro-lyase (EC 4.2.1.9), encoded by RMDY18_RS07980. KEGG R01209.

Genes: RMDY18_RS04385, RMDY18_RS07980, RMDY18_RS05060, RMDY18_RS03610, RMDY18_RS02290, RMDY18_RS02280, RMDY18_RS03315, RMDY18_RS05860